Organism: Rattus norvegicus
Category: Metabolic

Summary
A triglyceride (TG, triacylglycerol, TAG, or triacylglyceride) is an ester derived from glycerol and three fatty acids. Triglycerides are the main constituents of body fat in humans and other animals, as well as vegetable fat. They are also present in the blood to enable the bidirectional transference of adipose fat and blood glucose from the liver, and are a major component of human skin oils (Wikipedia). De novo biosynthesis of triglycerides is also known as the phosphatidic acid pathway, and it is mainly associated with the liver and adipose tissue. All membrane-localized enzymes are coloured dark green in the image. First, dihydroxyacetone phosphate (or glycerone phosphate) from glycolysis is used by the cytosolic enzyme glycerol-3-phosphate dehydrogenase [NAD(+)] to synthesize sn-glycerol 3-phosphate. Second, the mitochondrial outer membrane enzyme glycerol-3-phosphate acyltransferase esterifies an acyl-group to the sn-1 position of sn-glycerol 3-phosphate to form 1-acyl-sn-glycerol 3-phosphate (lysophosphatidic acid or LPA). The next three steps are localized to the endoplasmic reticulum membrane. The enzyme 1-acyl-sn-glycerol-3-phosphate acyltransferase converts LPA into phosphatidic acid (1,2-diacyl-sn-glycerol 3-phosphate) by esterifying an acyl-group to the sn-2 position of the glycerol backbone. Next, magnesium-dependent phosphatidate phosphatase catalyzes the conversion of phosphatidic acid into diacylglycerol. Last, the enzyme diacylglycerol O-acyltransferase synthesizes triacylglycerol from diacylglycerol and a fatty acyl-CoA.

Steps
1. NADH + Dihydroxyacetone phosphate + Hydrogen Ion => NAD + Glycerol 3-phosphate; catalyst: Glycerol-3-phosphate dehydrogenase [NAD(+)], cytoplasmic (Gpd1l)
2. Oleoyl-CoA + Glycerol 3-phosphate => Coenzyme A + LPA(18:1(9Z)/0:0); catalyst: Glycerol-3-phosphate acyltransferase 2, mitochondrial (Gpat2)
3. Transport: LPA(18:1(9Z)/0:0) [Mitochondrial Outer Membrane] => LPA(18:1(9Z)/0:0) [Endoplasmic Reticulum Membrane]
4. Eicosanoyl-CoA + LPA(18:1(9Z)/0:0) => Coenzyme A + PA(18:1(9Z)/20:0); catalyst: 1-acylglycerol-3-phosphate O-acyltransferase 1
5. Water + PA(18:1(9Z)/20:0) => DG(18:1(9Z)/20:0/0:0) + Phosphate; catalyst: Lipin 2
6. DG(18:1(9Z)/20:0/0:0) + Docosanoyl-CoA => Coenzyme A + TG(18:1(9Z)/20:0/22:0); catalyst: Diacylglycerol O-acyltransferase (Dgat1)

Linked pathways
Glycolysis via Dihydroxyacetone phosphate

Proteins
Glycerol-3-phosphate dehydrogenase [NAD(+)] (Gpd1l, D3ZAP9); Glycerol-3-phosphate acyltransferase 2, mitochondrial (Gpat2, D3ZI76); 1-acylglycerol-3-phosphate O-acyltransferase 1; Lipin 2; Diacylglycerol O-acyltransferase 1 (Dgat1, Q9ERM3)

Metabolites
Coenzyme A; DG(18:1(9Z)/20:0/0:0); Dihydroxyacetone phosphate; Docosanoyl-CoA; Eicosanoyl-CoA; Glycerol 3-phosphate; Hydrogen Ion; LPA(18:1(9Z)/0:0); NAD; NADH; Oleoyl-CoA; PA(18:1(9Z)/20:0); Phosphate; TG(18:1(9Z)/20:0/22:0); Water

Pathway: De Novo Triacylglycerol Biosynthesis TG(18:1(9Z)/20:0/22:0) (SMP0090506, PW091526)